ammonia assimilation cycle III in an organism or community that the file does not name
Subsystem of DL (cumbof/muODE), a genome-scale metabolic model of an organism or community that the file does not name. It holds 8 reactions and 8 genes.

1. L-Asparagine amidohydrolase, EC 3.5.1.38, 3.5.1.1
   H2O + L-Asparagine → NH3 + L-Aspartate  (cytosol)
   Genes: CP102280_1_1885 or CP102280_1_1751
   KEGG R00485; MetaNetX MNXR96056

2. L-Aspartate ammonia-lyase, EC 3.5.1.38, 3.5.1.1
   L-Aspartate → NH3 + Fumarate  (cytosol)
   Genes: CP102280_1_1885 or CP102280_1_1751
   KEGG R00490; MetaNetX MNXR96099

3. D-Glutamine amidohydrolase, EC 3.5.1.38, 3.5.1.1
   H2O + D-Glutamine → NH3 + D-Glutamate  (cytosol)
   Genes: CP102280_1_1885 or CP102280_1_1751
   KEGG R01579; MetaNetX MNXR107063

4. glutamine synthetase, putative, EC 6.3.1.2
   ATP + NH3 + Undecaprenyl-diphospho-N-acetylmuramoyl-(N-acetylglucosamine)-L-alanyl-D-glutamyl-L-lysyl-D-alanyl-D-alanine → Phosphate + H+ + ADP + Undecaprenyl-diphospho-N-acetylmuramoyl-(N-acetylglucosamine)-L-alanyl-D-glutaminyl-L-lysyl-D-alanyl-D-alanine  (cytosol)
   Genes: CP102280_1_2107 or CP102280_1_2338

5. glutamine synthetase, putative, EC 6.3.1.2
   ATP + NH3 + Undecaprenyl-diphospho-N-acetylmuramoyl--N-acetylglucosamine-L-ala-D-glu-meso-2-6-diaminopimeloyl-D-ala-D-ala → Phosphate + H+ + ADP + Undecaprenyl-diphospho-N-acetylmuramoyl-(N-acetylglucosamine)-L-alanyl-D-glutaminyl-meso-2,6-diaminopimeloyl-D-alanyl-D-alanine  (cytosol)
   Genes: CP102280_1_2107 or CP102280_1_2338

6. L-Glutamate:NADP+ oxidoreductase (deaminating), EC 1.4.1.3, 1.4.1.4
   H2O + NADP + L-Glutamate ⇌ H+ + NADPH + 2-Oxoglutarate + NH3  (cytosol)
   Genes: (CP102280_1_1077 and (CP102280_1_1078 or CP102280_1_1333)) or CP102280_1_1698
   KEGG R00248; MetaNetX MNXR100086

7. L-Glutamate:ammonia ligase (ADP-forming), EC 6.3.1.2
   ATP + L-Glutamate + NH3 → Phosphate + H+ + ADP + L-Glutamine  (cytosol)
   Genes: CP102280_1_2107 or CP102280_1_2338
   KEGG R00253; MetaNetX MNXR100024

8. L-Glutamine amidohydrolase, EC 3.5.1.38, 3.5.1.1
   H2O + L-Glutamine → L-Glutamate + NH3  (cytosol)
   Genes: CP102280_1_1885 or CP102280_1_1751
   KEGG R00256; MetaNetX MNXR100030